M_tuberculosis_iNJ661m (ankueken/network_reduction_by_balanced_complexes): Riboflavin metabolism
Organism: an organism or community that the file does not name
3 reactions.
The model file names no subsystems; reactions are grouped by the subsystem or pathway that their identifiers have in BiGG, VMH, KEGG or MetaCyc, so a group may be only a fragment of its pathway.

1. Acid phosphatase (FMN), EC 3.1.3.102, 3.1.3.2
   FMN C17H19N4O9P + H2O → Phosphate + Riboflavin C17H20N4O6  (cytosol)

2. GTP cyclohydrolase II
   GTP C10H12N5O14P3 + 3 H2O → 2 5 Diamino 6 hydroxy 4 5 phosphoribosylamino pyrimidine C9H14N5O8P + Formate + 2 H+ + Diphosphate  (cytosol)

3. Diaminohydroxyphosphoribosylaminopyrimidine deaminase
   2 5 Diamino 6 hydroxy 4 5 phosphoribosylamino pyrimidine C9H14N5O8P + H2O + H+ → 5-Amino-6-(5'-phosphoribosylamino)uracil + Ammonium  (cytosol)